Sterol Biosynthesis in an organism or community that the file does not name
Subsystem of CS_bin_20_pep (JianfengLiu1/Biohydrogen_GEMs_iMeta), a genome-scale metabolic model of an organism or community that the file does not name. It holds 4 reactions and 1 gene.
The model file names no subsystems; reactions are grouped by the subsystem or pathway that their identifiers have in BiGG, VMH, KEGG or MetaCyc, so a group may be only a fragment of its pathway.

- CoA + R Mevalonate + 2 NADP+ ⇌ 2 H+ + Hydroxymethylglutaryl CoA + 2 NADPH in the cytosol. Hydroxymethylglutaryl CoA reductase (EC 1.1.1.34), no gene assigned.
- ATP + R Mevalonate → R 5 Phosphomevalonate + ADP + H+ in the cytosol. Mevalonate kinase  atp (EC 2.7.1.36), encoded by CS_bin_20_GM001604.
- R 5 Phosphomevalonate + ATP → R 5 Diphosphomevalonate + ADP in the cytosol. Phosphomevalonate kinase (EC 2.7.4.2), no gene assigned.
- R 5 Diphosphomevalonate + ATP → ADP + CO2 + Isopentenyl diphosphate + Phosphate in the cytosol. Diphosphomevalonate decarboxylase (EC 4.1.1.33), no gene assigned.